Glycosphingolipid biosynthesis-ganglio series in Homo sapiens
Subsystem of Imatm1 (ssbio/Alveolar-Macrophage), a genome-scale metabolic model of Homo sapiens. It holds 5 reactions and 9 genes.

1. MAR00821, EC 3.2.1.52
   GA2 + H2O -> LacCer pool + N-acetylgalactosamine  (cytosol)
   Genes: HEXB or HEXD or HEXA

2. MAR00824, EC 2.4.99.9
   CMP-N-acetylneuraminate + LacCer pool -> CMP + GM3 + H+  (cytosol)
   Genes: ST3GAL5

3. MAR00827, EC 2.4.1.92
   GM3 + UDP-N-acetyl-D-galactosamine -> GM2 + H+ + UDP  (cytosol)
   Genes: B4GALNT1

4. MAR00828, EC 3.2.1.52
   GM2 + H2O -> GM3 + N-acetylgalactosamine  (cytosol)
   Genes: HEXB or HEXD or HEXA

5. MAR00850, EC 3.2.1.18
   GM2 + H2O -> GA2 + N-acetylneuraminate  (cytosol)
   Genes: NEU2 or NEU3 or NEU4 or NEU1

Genes: HEXB, HEXD, HEXA, ST3GAL5, B4GALNT1, NEU2, NEU3, NEU4, NEU1